Path2Models BMID000000141772: Penicillin and cephalosporin biosynthesis
Organism: Escherichia coli O45:K1 (strain S88 / ExPEC)
1 reaction and 1 gene.
The model assigns no subsystems; reactions are grouped by the KEGG pathway of their KEGG reaction, so a group may be only a fragment of its pathway. Arrows are two-way because the pipeline did not curate directions.

- H2O + penicillin <=> penicilloic acid in the intracellular. Penicillin hydrolase (EC 3.5.2.6), encoded by ECS88_4738.